CP012831 (sDiegoMart/coralme): Threonine and Lysine Metabolism
Organism: an organism or community that the file does not name
14 reactions and 14 genes.
The model file names no subsystems; reactions are grouped by the subsystem or pathway that their identifiers have in BiGG, VMH, KEGG or MetaCyc, so a group may be only a fragment of its pathway.

1. Aspartate kinase, EC 2.7.2.4
   ATP + L-Aspartate ⇌ ADP + 4-Phospho-L-aspartate  (cytosol)
   Genes: G_PA14_52580 [AO356_18775]

2. Aspartate-semialdehyde dehydrogenase, EC 1.2.1.11
   Phosphate + NADP+ + L-Aspartate 4-semialdehyde ⇌ H+ + NADPH + 4-Phospho-L-aspartate  (cytosol)
   Genes: G_PA14_23800 [AO356_21420]

3. Homoserine kinase, EC 2.7.1.39, 3.1.3.3
   ATP + L-Homoserine → ADP + H+ + O-Phospho-L-homoserine  (cytosol)
   Genes: G_PA14_72510 [AO356_11475] or G_PA14_41830 [AO356_20835]

4. Threonine synthase, EC 4.2.3.1
   H2O + O-Phospho-L-homoserine → Phosphate + L-Threonine  (cytosol)
   Genes: G_PA14_16090 [AO356_06370]

5. Succinyl-diaminopimelate desuccinylase, EC 3.5.1.18
   H2O + N-Succinyl-LL-2,6-diaminoheptanedioate → Succinate + LL-2,6-Diaminoheptanedioate  (cytosol)
   Genes: G_PA14_49380 [AO356_06090]

6. Diaminopimelate epimerase, EC 5.1.1.7
   LL-2,6-Diaminoheptanedioate ⇌ Meso-2,6-Diaminoheptanedioate  (cytosol)
   Genes: G_PA14_69690 [AO356_12735]

7. Diaminopimelate decarboxylase, EC 4.1.1.20
   H+ + Meso-2,6-Diaminoheptanedioate → CO2 + L-Lysine  (cytosol)
   Genes: G_PA14_69670 [AO356_12740]

8. Succinyldiaminopimelate transaminase, EC 2.6.1.17, 2.6.1.11
   2-Oxoglutarate + N-Succinyl-LL-2,6-diaminoheptanedioate ⇌ L-Glutamate + N-Succinyl-2-L-amino-6-oxoheptanedioate  (cytosol)
   Genes: G_PA14_17030 [AO356_06055]

9. L-2-amino-3-oxobutanoate decarboxylation (spontaneous), EC 1.1.1.381
   H+ + L-2-Amino-3-oxobutanoate → CO2 + Aminoacetone  (cytosol)
   Genes: G_PA_s0001 [PA_s0001]

10. Aminopropanol dehydrogenase reversible, EC 1.1.1.75, 2.3.1.37
   H+ + NADH + Aminoacetone ⇌ NAD+ + 1-Aminopropan-2-ol  (cytosol)

11. Homoserine dehydrogenase (NADPH), EC 1.1.1.3
   NADP+ + L-Homoserine ⇌ H+ + NADPH + L-Aspartate 4-semialdehyde  (cytosol)
   Genes: G_PA14_16070 [AO356_06375]

12. Dihydrodipicolinate synthase, EC 2.5.1.72, 4.3.3.7
   Pyruvate + L-Aspartate 4-semialdehyde → 2 H2O + H+ + 2,3-Dihydrodipicolinate  (cytosol)
   Genes: G_PA14_51270 [AO356_04530]

13. Dihydrodipicolinate reductase (NADPH), EC 1.3.1.26, 1.17.1.8
   H+ + NADPH + 2,3-Dihydrodipicolinate → NADP+ + 2,3,4,5-Tetrahydrodipicolinate  (cytosol)
   Genes: G_PA14_62940 [AO356_07490]

14. Tetrahydrodipicolinate succinylase, EC 2.3.1.117
   H2O + Succinyl-CoA + 2,3,4,5-Tetrahydrodipicolinate → CoA + N-Succinyl-2-L-amino-6-oxoheptanedioate  (cytosol)
   Genes: G_PA14_16950 [AO356_06070]